One subsystem of Escherichia coli str. K-12 substr. MG1655 (BT287/gem_fork), a genome-scale metabolic model of Escherichia coli: 10 reactions and 37 genes.

1. Acetyl-CoA synthetase, EC 6.2.1.1
   Acetate + ATP + Coenzyme A => Acetyl-CoA + AMP + Diphosphate  (cytosol)
   Genes: acs

2. Acetaldehyde dehydrogenase (acetylating), EC 1.2.1.10
   Acetaldehyde + Coenzyme A + Nicotinamide adenine dinucleotide <=> Acetyl-CoA + H+ + Nicotinamide adenine dinucleotide - reduced  (cytosol)
   Genes: mhpF or adhE

3. Phosphotransacetylase, EC 2.3.1.8
   Acetyl-CoA + Phosphate <=> Acetyl phosphate + Coenzyme A  (cytosol)
   Genes: pta or eutD

4. Acetate kinase, EC 2.7.2.1, 2.7.2.15
   Acetate + ATP <=> Acetyl phosphate + ADP  (cytosol)
   Genes: purT or ackA or tdcD

5. Pyruvate synthase
   Coenzyme A + 2 Flavodoxin semi oxidized + Pyruvate <=> Acetyl-CoA + CO2 + 2 Flavodoxin reduced + H+  (cytosol)
   Genes: (ydbK and fldA) or (ydbK and fldB)

6. Alcohol dehydrogenase (ethanol), EC 1.1.1.1, 1.1.1.71
   Ethanol + Nicotinamide adenine dinucleotide <=> Acetaldehyde + H+ + Nicotinamide adenine dinucleotide - reduced  (cytosol)
   Genes: adhE or adhP

7. Oxaloacetate decarboxylase, EC 1.1.1.38, 1.1.1.40, 4.1.1.3
   H+ + Oxaloacetate => CO2 + Pyruvate  (cytosol)
   Genes: eda

8. Pyruvate formate lyase, EC 2.3.1.54
   Coenzyme A + Pyruvate => Acetyl-CoA + Formate  (cytosol)
   Genes: (pflD and pflC) or (pflA and pflB) or (pflA and tdcE) or (pflB and pflA and grcA)

9. Formate-hydrogen lyase
   Formate + H+ => CO2 + Hydrogen  (cytosol)
   Genes: (fdhF and hyfA and hyfH and hyfF and hyfB and hyfG and hyfI and hyfE and hyfC and hyfJ and hyfD) or (fdhF and hycG and hycF and hycC and hycD and hycB and hycE) Closed in the default model.

10. D-lactate dehydrogenase, EC 1.1.1.28
   D-Lactate + Nicotinamide adenine dinucleotide <=> H+ + Nicotinamide adenine dinucleotide - reduced + Pyruvate  (cytosol)
   Genes: ldhA

Subsystem: Pyruvate Metabolism